filtered-Reactions.tbl (DriesClose/Validation-PaRMMoSaHN): C4 photosynthetic carbon assimilation cycle, NAD-ME type
Organism: an organism or community that the file does not name
9 reactions and 6 genes.

- H+ + H2CO3 <-> H2O + CO2 in the cytosol. carbonate hydro-lyase (carbon-dioxide-forming) (EC 4.2.1.1), encoded by HFBJIN_15515 and HFBJIN_15540 and HFBJIN_15545.
- Phosphate + Pyruvate + ATP -> PPi + 2 H+ + AMP + Phosphoenolpyruvate in the cytosol. ATP:pyruvate,phosphate phosphotransferase (EC 2.7.9.1), encoded by HFBJIN_04710.
- 2-Oxoglutarate + L-Aspartate <-> L-Glutamate + Oxaloacetate in the cytosol. L-Aspartate:2-oxoglutarate aminotransferase (EC 2.6.1.1), encoded by HFBJIN_21080 or HFBJIN_22180.
- 2-Oxoglutarate + L-Phenylalanine <-> L-Glutamate + Phenylpyruvate in the cytosol. L-Phenylalanine:2-oxoglutarate aminotransferase (EC 2.6.1.1, 2.6.1.57, 2.6.1.27), encoded by HFBJIN_21080 or HFBJIN_22180.
- 2-Oxoglutarate + L-Tyrosine <-> L-Glutamate + p-hydroxyphenylpyruvate in the cytosol. L-Tyrosine:2-oxoglutarate aminotransferase (EC 2.6.1.1), encoded by HFBJIN_21080 or HFBJIN_22180.
- 2-Oxoglutarate + L-Cysteine <-> L-Glutamate + Mercaptopyruvate in the cytosol. L-Cysteine:2-oxoglutarate aminotransferase (EC 2.6.1.1), encoded by HFBJIN_21080 or HFBJIN_22180.
- 2-Oxoglutarate + L-Cysteate <-> L-Glutamate + 3-Sulfopyruvate in the cytosol. L-Cysteate:2-oxoglutarate aminotransferase (EC 2.6.1.1), encoded by HFBJIN_21080 or HFBJIN_22180.
- 2-Oxoglutarate + 3-Sulfinoalanine <-> L-Glutamate + 3-Sulfinopyruvate in the cytosol. 3-Sulfino-L-alanine:2-oxoglutarate aminotransferase (EC 2.6.1.1), encoded by HFBJIN_21080 or HFBJIN_22180.
- 2-Oxoglutarate + (2S,4R)-2-amino-4-hydroxypentanedioate <-> L-Glutamate + (2R)-2-hydroxy-4-oxopentanedioate in the cytosol. L-erythro-4-Hydroxyglutamate:2-oxoglutarate aminotransferase (EC 2.6.1.1), encoded by HFBJIN_21080 or HFBJIN_22180.